Thiamine metabolism in Ruminococcus gauvreauii DSM 19829
Subsystem of AGORA 1.03 Ruminococcus gauvreauii DSM 19829, a genome-scale metabolic model of Ruminococcus gauvreauii DSM 19829. It holds 9 reactions and 16 genes.

- 5-amino-1-(5-phospho-D-ribosyl)imidazole + Water -> 4-Amino-5-hydroxymethyl-2-methylpyrimidine + glycolaldehyde + 0.5 O2 + hydrogenphosphate in the cytosol. 4-amino-5-hydroxymethyl-2-methylpyrimidine synthetase, encoded by g.207264.CDS.3115.
- 4-Amino-5-hydroxymethyl-2-methylpyrimidine + ATP -> 4-Amino-2-methyl-5-phosphomethylpyrimidine + ADP + proton in the cytosol. hydroxymethylpyrimidine kinase (ATP) (EC 2.7.1.49), encoded by g.207264.CDS.3764.
- 4-Amino-2-methyl-5-phosphomethylpyrimidine + ATP -> 2-Methyl-4-amino-5-hydroxymethylpyrimidine diphosphate + ADP in the cytosol. phosphomethylpyrimidine kinase (EC 2.7.4.7), encoded by g.207264.CDS.3764.
- 2-Methyl-4-amino-5-hydroxymethylpyrimidine diphosphate + 4-Methyl-5-(2-phosphoethyl)-thiazole + proton -> Diphosphate + Thiamin monophosphate in the cytosol. thiamine-phosphate diphosphorylase (EC 2.5.1.3), encoded by g.207264.CDS.1646 or g.207264.CDS.3200.
- ATP + Thiamin monophosphate -> ADP + Thiamine diphosphate in the cytosol. thiamine-phosphate kinase (EC 2.7.4.16), encoded by g.207264.CDS.3064.
- ATP + L-cysteine + 1-deoxy-D-xylulose 5-phosphate + L-tyrosine -> 4-Hydroxy-benzyl alcohol + 4-Methyl-5-(2-phosphoethyl)-thiazole + L-alanine + AMP + carbon dioxide + Water + proton + Diphosphate in the cytosol. thiazole phosphate synthesis, encoded by g.207264.CDS.1035 and g.207264.CDS.1128 and unknown gene and (g.207264.CDS.2311 or g.207264.CDS.452 or g.207264.CDS.463 or g.207264.CDS.2475) and unknown gene and g.207264.CDS.1878.
- ATP + Thiamin -> AMP + proton + Thiamine diphosphate in the cytosol. Thiamin Pyrophosphokinase (Ec 2.7.6.2), encoded by g.207264.CDS.2460.
- Water + Thiamin -> 4-Amino-5-hydroxymethyl-2-methylpyrimidine + 4-Methyl-5-(2-hydroxyethyl)-thiazole + proton in the cytosol. thiaminase (EC 3.5.99.2), encoded by g.207264.CDS.3441 or g.207264.CDS.2943.
- 4-Methyl-5-(2-hydroxyethyl)-thiazole + ATP -> 4-Methyl-5-(2-phosphoethyl)-thiazole + ADP + proton in the cytosol. hydroxyethylthiazole kinase (EC 2.7.1.50), encoded by g.207264.CDS.3731.